Pathway: Biosynthesis of secondary metabolites - Sporosarcina jeotgali (part 2 of 2)
KEGG pathway sjt01110
Organism: Sporosarcina jeotgali (Prokaryotes > Bacteria > Bacilli > Sporosarcina)
Derived from the reference map by orthology, which does not show that the pathway is active here.
Only part of this genome's gene assignments is listed here.

Further reactions:
* O-Phospho-L-homoserine <=> L-Threonine. O-Phospho-L-homoserine + H2O <=> L-Threonine + Orthophosphate (R01466, EC 4.2.3.1). Catalysed by threonine synthase: thrC (PGH26_00150).
* L-Arogenate <=> L-Phenylalanine. L-Arogenate <=> L-Phenylalanine + H2O + CO2 (R00691, EC 4.2.1.51). Catalysed by prephenate dehydratase: pheA.
* 4,4'-Diaponeurosporenic acid <=> Glucosyl-4,4'-diaponeurosporenoate (R07655, EC 2.4.1.-). Catalysed by 4,4'-diaponeurosporenoate glycosyltransferase: PGH26_14175.
* Acyl-carrier protein + Malonyl-CoA <=> Malonyl-[acyl-carrier protein]. Malonyl-CoA + Acyl-carrier protein <=> CoA + Malonyl-[acyl-carrier protein] (R01626, EC 2.3.1.39). Catalysed by [acyl-carrier-protein] S-malonyltransferase: fabD (PGH26_04750).
* Acetyl-CoA <=> Malonyl-CoA. ATP + Acetyl-CoA + HCO3- <=> ADP + Orthophosphate + Malonyl-CoA (R00742, EC 6.4.1.2). Catalysed by acetyl-CoA carboxylase, biotin carboxylase subunit: accC (PGH26_06490); acetyl-CoA carboxylase carboxyl transferase subunit beta: accD (PGH26_09745).
* Acetate <=> Acetyl-CoA. ATP + Acetate + CoA <=> AMP + Diphosphate + Acetyl-CoA (R00235, EC 6.2.1.1). Catalysed by acetyl-CoA synthetase: acsA (PGH26_09875).
* Propanoyl-CoA + Acetyl-CoA <=> 2-Methylacetoacetyl-CoA. Propanoyl-CoA + Acetyl-CoA <=> CoA + 2-Methylacetoacetyl-CoA (R00927, EC 2.3.1.16). Catalysed by acetyl-CoA acyltransferase: PGH26_11175.
* Acetaldehyde <=> Acetate. Acetaldehyde + NADP+ + H2O <=> Acetate + NADPH + H+ (R00711, EC 1.2.1.-). Catalysed by aldehyde dehydrogenase: PGH26_14990.
* Malonyl-CoA <=> Dodecanoyl-[acyl-carrier protein]. Malonyl-CoA + Acetyl-CoA <=> Dodecanoyl-[acyl-carrier protein] (R11671). Catalysed by 3-oxoacyl-[acyl-carrier protein] reductase: fabG (PGH26_15085); [acyl-carrier-protein] S-malonyltransferase: fabD.
* L-Aspartate <=> Oxaloacetate. L-Aspartate + 2-Oxoglutarate <=> Oxaloacetate + L-Glutamate (R00355, EC 2.6.1.1). Catalysed by aspartate aminotransferase: PGH26_05800.
* Oxaloacetate <=> Phosphoenolpyruvate. ATP + Oxaloacetate <=> ADP + Phosphoenolpyruvate + CO2 (R00341, EC 4.1.1.49). Catalysed by phosphoenolpyruvate carboxykinase (ATP): pckA (PGH26_10680).
* Pyruvate <=> Phosphoenolpyruvate. ATP + Pyruvate <=> ADP + Phosphoenolpyruvate (R00200, EC 2.7.1.40). Catalysed by pyruvate kinase: pyk (PGH26_09730).
* Pyruvate <=> Acetyl-CoA. Pyruvate + CoA + NAD+ <=> Acetyl-CoA + CO2 + NADH + H+ (R00209, EC 1.2.1.104). Catalysed by pyruvate dehydrogenase E1 component subunit alpha: pdhA (PGH26_04235); pyruvate dehydrogenase E1 component subunit beta: PGH26_04240; dihydrolipoyl dehydrogenase: lpdA.
* L-Tyrosine <=> 3-(4-Hydroxyphenyl)pyruvate. L-Tyrosine + 2-Oxoglutarate <=> 3-(4-Hydroxyphenyl)pyruvate + L-Glutamate (R00734, EC 2.6.1.1, 2.6.1.9). Catalysed by aspartate aminotransferase: PGH26_05800; histidinol-phosphate aminotransferase: hisC.
* Dimethylallyl diphosphate <=> tRNA containing 6-isopentenyladenosine. Dimethylallyl diphosphate + tRNA adenine <=> Diphosphate + tRNA containing 6-isopentenyladenosine (R01122, EC 2.5.1.75). Catalysed by tRNA dimethylallyltransferase: miaA (PGH26_05310).
* Menaquinone <=> Menaquinol. Menaquinone + H+ + NADH <=> Menaquinol + NAD+ (R02964, EC 1.6.5.2). Catalysed by NAD(P)H dehydrogenase (quinone): wrbA (PGH26_15020).
* Phylloquinol <=> Phylloquinone. Phylloquinone + NADH + H+ <=> Phylloquinol + NAD+ (R03816, EC 1.6.5.2). Catalysed by NAD(P)H dehydrogenase (quinone): wrbA.
* 2-Oxoglutarate <=> Succinyl-CoA. 2-Oxoglutarate + CoA + NAD+ <=> Succinyl-CoA + CO2 + NADH + H+ (R08549, EC 1.2.1.105). Catalysed by 2-oxoglutarate dehydrogenase E1 component: PGH26_07915; dihydrolipoyl dehydrogenase: lpdA; 2-oxoglutarate dehydrogenase E2 component (dihydrolipoamide succinyltransferase): odhB (PGH26_07910).
* Uroporphyrinogen I <=> Coproporphyrinogen I. Uroporphyrinogen I <=> Coproporphyrinogen I + 4 CO2 (R04972, EC 4.1.1.37). Catalysed by uroporphyrinogen decarboxylase: hemE.
* Coproporphyrinogen III <=> Coproporphyrin III. Coproporphyrinogen III + 3 Oxygen <=> Coproporphyrin III + 3 Hydrogen peroxide (R04178, EC 1.3.3.15). Catalysed by protoporphyrinogen/coproporphyrinogen III oxidase: hemY.
* Heme <=> Heme O. Heme + H2O + trans,trans-Farnesyl diphosphate <=> Heme O + Diphosphate (R07411, EC 2.5.1.141). Catalysed by heme o synthase: cyoE (PGH26_04325), cyoE (PGH26_10470).
* L-Serine <=> Pyruvate. L-Serine <=> Pyruvate + Ammonia (R00220, EC 4.3.1.17, 4.3.1.19). Catalysed by L-serine dehydratase: sdaAB (PGH26_04725), sdaAA (PGH26_04730); threonine dehydratase: ilvA (PGH26_08055).
* L-Homocysteine <=> L-Methionine. 5-Methyltetrahydrofolate + L-Homocysteine <=> Tetrahydrofolate + L-Methionine (R00946, EC 2.1.1.13). Catalysed by 5-methyltetrahydrofolate--homocysteine methyltransferase: metH (PGH26_14965).
* 2-(2'-Methylthio)ethylmalic acid <=> 3-(2'-Methylthio)ethylmalic acid (R08620, EC 4.2.1.170). Catalysed by 3-isopropylmalate/(R)-2-methylmalate dehydratase large subunit: leuC.
* 2-Phospho-D-glycerate <=> Phosphoenolpyruvate. 2-Phospho-D-glycerate <=> Phosphoenolpyruvate + H2O (R00658, EC 4.2.1.11). Catalysed by enolase 1/2/3: eno (PGH26_11275).
* 2-Phospho-D-glycerate <=> 3-Phospho-D-glycerate (R01518, EC 5.4.2.11, 5.4.2.12). Catalysed by 2,3-bisphosphoglycerate-dependent phosphoglycerate mutase: PGH26_06955; 2,3-bisphosphoglycerate-independent phosphoglycerate mutase: gpmI (PGH26_11280).
* Ammonia <=> Carbamoyl phosphate. ATP + Ammonia + HCO3- <=> ADP + Carbamoyl phosphate + H2O (R00150, EC 2.7.2.2). Catalysed by carbamate kinase: arcC (PGH26_15500).
* Ammonia <=> L-Glutamine. L-Glutamine + H2O <=> L-Glutamate + Ammonia (R00256, EC 3.5.1.2). Catalysed by phosphoribosylformylglycinamidine synthase subunit PurQ / glutaminase: purQ (PGH26_07670).
* L-Proline <=> (S)-1-Pyrroline-5-carboxylate. L-Proline + NAD+ <=> (S)-1-Pyrroline-5-carboxylate + NADH + H+ (R01248, EC 1.5.1.2). Catalysed by pyrroline-5-carboxylate reductase: proC (PGH26_06720).
* L-Proline <=> (S)-1-Pyrroline-5-carboxylate. L-Proline + NADP+ <=> (S)-1-Pyrroline-5-carboxylate + NADPH + H+ (R01251, EC 1.5.1.2). Catalysed by pyrroline-5-carboxylate reductase: proC.
* ATP + Glycerol <=> ADP + sn-Glycerol 3-phosphate (R00847, EC 2.7.1.30). Catalysed by glycerol kinase: glpK (PGH26_02880), glpK (PGH26_13330).
* CDP-diacylglycerol <=> Phosphatidylserine. CDP-diacylglycerol + L-Serine <=> CMP + Phosphatidylserine (R01800, EC 2.7.8.8). Catalysed by CDP-diacylglycerol---serine O-phosphatidyltransferase: pssA (PGH26_09545).
* Phosphatidylserine <=> Phosphatidylethanolamine. Phosphatidylserine <=> Phosphatidylethanolamine + CO2 (R02055, EC 4.1.1.65). Catalysed by phosphatidylserine decarboxylase: asd (PGH26_09550).
* 1,2-Diacyl-sn-glycerol <=> Phosphatidate. ATP + 1,2-Diacyl-sn-glycerol <=> ADP + Phosphatidate (R02240, EC 2.7.1.107). Catalysed by diacylglycerol kinase (ATP): PGH26_06175.
* ADP <=> ATP. ATP + NDP <=> ADP + Nucleoside triphosphate (R00331, EC 2.7.4.6). Catalysed by nucleoside-diphosphate kinase: ndk (PGH26_05665).
* L-Ornithine <=> L-Glutamate 5-semialdehyde. L-Ornithine + 2-Oxoglutarate <=> L-Glutamate 5-semialdehyde + L-Glutamate (R00667, EC 2.6.1.13). Catalysed by ornithine--oxo-acid transaminase: PGH26_10890.
* S-Adenosylmethioninamine + Putrescine <=> Spermidine. S-Adenosylmethioninamine + Putrescine <=> 5'-Methylthioadenosine + Spermidine (R01920, EC 2.5.1.16). Catalysed by spermidine synthase: speE (PGH26_12925).
* sn-Glycerol 3-phosphate <=> Glycerone phosphate. sn-Glycerol 3-phosphate + NAD+ <=> Glycerone phosphate + NADH + H+ (R00842, EC 1.1.1.94). Catalysed by glycerol-3-phosphate dehydrogenase (NAD(P)+): PGH26_05615.
* sn-Glycerol 3-phosphate <=> Glycerone phosphate. sn-Glycerol 3-phosphate + NADP+ <=> Glycerone phosphate + NADPH + H+ (R00844, EC 1.1.1.94). Catalysed by glycerol-3-phosphate dehydrogenase (NAD(P)+): PGH26_05615.
* sn-Glycerol 3-phosphate <=> 1-Acyl-sn-glycerol 3-phosphate. Acyl phosphate + sn-Glycerol 3-phosphate <=> 1-Acyl-sn-glycerol 3-phosphate + Orthophosphate (R12241, EC 2.3.1.275). Catalysed by acyl phosphate:glycerol-3-phosphate acyltransferase: plsY (PGH26_07235).
* D-Ribulose 5-phosphate <=> D-Xylulose 5-phosphate (R01529, EC 5.1.3.1). Catalysed by ribulose-phosphate 3-epimerase: rpe (PGH26_04695).
* D-Fructose 6-phosphate <=> D-Fructose 1,6-bisphosphate. ATP + D-Fructose 6-phosphate <=> ADP + D-Fructose 1,6-bisphosphate (R00756, EC 2.7.1.11). Catalysed by 6-phosphofructokinase 1: pfkA (PGH26_09735).
* D-Glyceraldehyde 3-phosphate <=> Glycerone phosphate (R01015, EC 5.3.1.1). Catalysed by triosephosphate isomerase (TIM): tpiA (PGH26_11285).
* D-Glyceraldehyde 3-phosphate <=> 3-Phospho-D-glyceroyl phosphate. D-Glyceraldehyde 3-phosphate + Orthophosphate + NAD+ <=> 3-Phospho-D-glyceroyl phosphate + NADH + H+ (R01061, EC 1.2.1.12, 1.2.1.59). Catalysed by glyceraldehyde 3-phosphate dehydrogenase (phosphorylating): gap (PGH26_11295); glyceraldehyde-3-phosphate dehydrogenase (NAD(P)+) (phosphorylating): PGH26_09670.
* D-Glyceraldehyde 3-phosphate <=> 3-Phospho-D-glyceroyl phosphate. D-Glyceraldehyde 3-phosphate + Orthophosphate + NADP+ <=> 3-Phospho-D-glyceroyl phosphate + NADPH + H+ (R01063, EC 1.2.1.59). Catalysed by glyceraldehyde-3-phosphate dehydrogenase (NAD(P)+) (phosphorylating): PGH26_09670.
* D-Glyceraldehyde 3-phosphate + D-Fructose 6-phosphate <=> D-Erythrose 4-phosphate + D-Xylulose 5-phosphate. D-Fructose 6-phosphate + D-Glyceraldehyde 3-phosphate <=> D-Erythrose 4-phosphate + D-Xylulose 5-phosphate (R01067, EC 2.2.1.1). Catalysed by transketolase: tkt (PGH26_05350).
* D-Glyceraldehyde 3-phosphate + Sedoheptulose 7-phosphate <=> D-Xylulose 5-phosphate + D-Ribose 5-phosphate. Sedoheptulose 7-phosphate + D-Glyceraldehyde 3-phosphate <=> D-Ribose 5-phosphate + D-Xylulose 5-phosphate (R01641, EC 2.2.1.1). Catalysed by transketolase: tkt.
* D-Ribose 5-phosphate <=> D-Ribulose 5-phosphate (R01056, EC 5.3.1.6). Catalysed by ribose 5-phosphate isomerase B: rpiB (PGH26_01690).
* D-Glyceraldehyde 3-phosphate + Sedoheptulose 7-phosphate <=> D-Erythrose 4-phosphate + D-Fructose 6-phosphate. Sedoheptulose 7-phosphate + D-Glyceraldehyde 3-phosphate <=> D-Erythrose 4-phosphate + D-Fructose 6-phosphate (R08575, EC 2.2.1.2). Catalysed by transaldolase: fsa (PGH26_01625).
* D-Fructose 6-phosphate <=> D-Fructose 1,6-bisphosphate. D-Fructose 1,6-bisphosphate + H2O <=> D-Fructose 6-phosphate + Orthophosphate (R00762, EC 3.1.3.11). Catalysed by fructose-1,6-bisphosphatase II: glpX (PGH26_01635).
* 2-Oxoadipate <=> Glutaryl-CoA. 2-Oxoadipate + CoA + NAD+ <=> Glutaryl-CoA + CO2 + NADH + H+ (R01933, EC 1.2.1.-). Catalysed by dihydrolipoyl dehydrogenase: lpdA; 2-oxoglutarate dehydrogenase E2 component (dihydrolipoamide succinyltransferase): odhB.
* Indole <=> L-Tryptophan. L-Serine + Indole <=> L-Tryptophan + H2O (R00674, EC 4.2.1.20). Catalysed by tryptophan synthase alpha chain: trpA.
* S-Adenosyl-L-methionine <=> S-Adenosylmethioninamine. S-Adenosyl-L-methionine + H+ <=> S-Adenosylmethioninamine + CO2 (R00178, EC 4.1.1.50). Catalysed by S-adenosylmethionine decarboxylase: speD (PGH26_12930).
* L-Arginine <=> Urea + L-Ornithine. L-Arginine + H2O <=> L-Ornithine + Urea (R00551, EC 3.5.3.1). Catalysed by arginase: rocF (PGH26_14540).
* Agmatine <=> Putrescine. Agmatine + H2O <=> Putrescine + Urea (R01157, EC 3.5.3.11). Catalysed by agmatinase: speB (PGH26_12920).
* Propanoyl-CoA <=> (S)-Methylmalonyl-CoA. ATP + Propanoyl-CoA + HCO3- <=> ADP + Orthophosphate + (S)-Methylmalonyl-CoA (R01859, EC 6.4.1.3). Catalysed by propionyl-CoA carboxylase beta subunit: PGH26_06640.
* Isocitrate <=> Oxalosuccinate. Isocitrate + NADP+ <=> Oxalosuccinate + NADPH + H+ (R01899, EC 1.1.1.42). Catalysed by isocitrate dehydrogenase: icd (PGH26_09710).
* Oxalosuccinate <=> 2-Oxoglutarate. Oxalosuccinate <=> 2-Oxoglutarate + CO2 (R00268, EC 1.1.1.42). Catalysed by isocitrate dehydrogenase: icd.
* (S)-Malate <=> Fumarate. (S)-Malate <=> Fumarate + H2O (R01082, EC 4.2.1.2). Catalysed by fumarate hydratase, class II: fumC (PGH26_14315).
* alpha-D-Glucose 6-phosphate <=> beta-D-Glucose 6-phosphate (R02739, EC 5.3.1.9). Catalysed by glucose-6-phosphate isomerase: PGH26_13285.
* beta-D-Glucose 6-phosphate <=> D-Glucono-1,5-lactone 6-phosphate. beta-D-Glucose 6-phosphate + NADP+ <=> D-Glucono-1,5-lactone 6-phosphate + NADPH + H+ (R02736, EC 1.1.1.363, 1.1.1.49). Catalysed by glucose-6-phosphate 1-dehydrogenase: zwf (PGH26_13280).
* 6-Phospho-D-gluconate <=> D-Ribulose 5-phosphate. 6-Phospho-D-gluconate + NADP+ <=> D-Ribulose 5-phosphate + CO2 + NADPH + H+ (R01528, EC 1.1.1.44). Catalysed by 6-phosphogluconate dehydrogenase: gndA (PGH26_13290).
* 6-Phospho-D-gluconate <=> D-Ribulose 5-phosphate. 6-Phospho-D-gluconate + NAD+ <=> D-Ribulose 5-phosphate + CO2 + NADH + H+ (R10221, EC 1.1.1.343). Catalysed by 6-phosphogluconate dehydrogenase: gndA.
* beta-D-Glucose 6-phosphate <=> D-Glucono-1,5-lactone 6-phosphate. beta-D-Glucose 6-phosphate + NAD+ <=> D-Glucono-1,5-lactone 6-phosphate + NADH + H+ (R10907, EC 1.1.1.363). Catalysed by glucose-6-phosphate 1-dehydrogenase: zwf.
* alpha-D-Glucose 6-phosphate <=> beta-D-Fructose 6-phosphate (R02740, EC 5.3.1.9). Catalysed by glucose-6-phosphate isomerase: PGH26_13285.
* alpha-D-Glucose 6-phosphate <=> D-Fructose 6-phosphate (R13199, EC 5.3.1.9). Catalysed by glucose-6-phosphate isomerase: PGH26_13285.
* D-Glucose 6-phosphate <=> D-Fructose 6-phosphate (R00771, EC 5.3.1.9). Catalysed by glucose-6-phosphate isomerase: PGH26_13285.
* L-Homoserine <=> O-Succinyl-L-homoserine. Succinyl-CoA + L-Homoserine <=> CoA + O-Succinyl-L-homoserine (R01777, EC 2.3.1.46). Catalysed by homoserine O-succinyltransferase/O-acetyltransferase: metA (PGH26_10385).
* Succinate <=> Succinyl-CoA. ATP + Succinate + CoA <=> ADP + Orthophosphate + Succinyl-CoA (R00405, EC 6.2.1.5). Catalysed by succinyl-CoA synthetase alpha subunit: sucD (PGH26_04845); succinyl-CoA synthetase beta subunit: sucC (PGH26_04840).
* Succinate <=> Fumarate. Quinone + Succinate <=> Hydroquinone + Fumarate (R02164, EC 1.3.5.1). Catalysed by succinate dehydrogenase flavoprotein subunit: sdhA (PGH26_09390); succinate dehydrogenase iron-sulfur subunit: sdhB (PGH26_09385).
* L-Threonine <=> 2-Oxobutanoate. L-Threonine <=> 2-Oxobutanoate + Ammonia (R00996, EC 4.3.1.19). Catalysed by threonine dehydratase: ilvA.
* Fe-coproporphyrin III <=> Coproporphyrin III. Fe-coproporphyrin III + 2 H+ <=> Coproporphyrin III + Fe2+ (R11329, EC 4.99.1.9). Catalysed by protoporphyrin/coproporphyrin ferrochelatase: hemH.
* Aminofructose 6-phosphate <=> Iminoerythrose 4-phosphate. Aminofructose 6-phosphate + D-Ribose 5-phosphate <=> Iminoerythrose 4-phosphate + Sedoheptulose 7-phosphate (R06590, EC 2.2.1.1). Catalysed by transketolase: tkt.
* 4,4'-Diaponeurosporene <=> 4,4'-Diaponeurosporenic acid. 4,4'-Diaponeurosporene + 3 Reduced acceptor + 3 Oxygen <=> 4,4'-Diaponeurosporenic acid + 3 Acceptor + 4 H2O (R07654). Catalysed by diapolycopene oxygenase: crtI (PGH26_12570), crtI (PGH26_14170).
* 4,4'-Diapolycopene <=> 4,4'-Diapolycopenedial. 4,4'-Diapolycopene + 4 Reduced acceptor + 4 Oxygen <=> 4,4'-Diapolycopenedial + 4 Acceptor + 6 H2O (R09671, EC 1.14.99.44). Catalysed by diapolycopene oxygenase: crtI.
* IMP <=> 1-(5'-Phosphoribosyl)-5-formamido-4-imidazolecarboxamide. IMP + H2O <=> 1-(5'-Phosphoribosyl)-5-formamido-4-imidazolecarboxamide (R01127, EC 3.5.4.10). Catalysed by phosphoribosylaminoimidazolecarboxamide formyltransferase / IMP cyclohydrolase: purH (PGH26_07645).
* IMP <=> Xanthosine 5'-phosphate. IMP + NAD+ + H2O <=> Xanthosine 5'-phosphate + NADH + H+ (R01130, EC 1.1.1.205). Catalysed by IMP dehydrogenase: guaB (PGH26_00010).
* Xanthosine 5'-phosphate <=> Xanthine. Xanthosine 5'-phosphate + Diphosphate <=> Xanthine + 5-Phospho-alpha-D-ribose 1-diphosphate (R02142, EC 2.4.2.8). Catalysed by hypoxanthine phosphoribosyltransferase: hpt (PGH26_00410).
* Xanthosine <=> Xanthine. Xanthosine + Orthophosphate <=> Xanthine + alpha-D-Ribose 1-phosphate (R02297, EC 2.4.2.1). Catalysed by purine-nucleoside phosphorylase: deoD (PGH26_07945).
* 5-Phosphoribosylamine <=> 5-Phospho-alpha-D-ribose 1-diphosphate. 5-Phosphoribosylamine + Diphosphate + L-Glutamate <=> L-Glutamine + 5-Phospho-alpha-D-ribose 1-diphosphate + H2O (R01072, EC 2.4.2.14). Catalysed by amidophosphoribosyltransferase: purF (PGH26_07660).
* Apo-[acyl-carrier protein] <=> Acyl-carrier protein. CoA + Apo-[acyl-carrier protein] <=> Adenosine 3',5'-bisphosphate + Acyl-carrier protein (R01625, EC 2.7.8.7). Catalysed by holo-[acyl-carrier protein] synthase: acpS (PGH26_13895).
* 5-Phosphoribosylamine <=> 5'-Phosphoribosylglycinamide. ATP + 5-Phosphoribosylamine + Glycine <=> ADP + Orthophosphate + 5'-Phosphoribosylglycinamide (R04144, EC 6.3.4.13). Catalysed by phosphoribosylamine---glycine ligase: purD (PGH26_07640).
* 5'-Phosphoribosylglycinamide <=> 5'-Phosphoribosyl-N-formylglycinamide. 10-Formyltetrahydrofolate + 5'-Phosphoribosylglycinamide <=> Tetrahydrofolate + 5'-Phosphoribosyl-N-formylglycinamide (R04325, EC 2.1.2.2). Catalysed by phosphoribosylglycinamide formyltransferase 1: purN (PGH26_07650).
* 5'-Phosphoribosyl-N-formylglycinamide <=> 2-(Formamido)-N1-(5'-phosphoribosyl)acetamidine. ATP + 5'-Phosphoribosyl-N-formylglycinamide + L-Glutamine + H2O <=> ADP + Orthophosphate + 2-(Formamido)-N1-(5'-phosphoribosyl)acetamidine + L-Glutamate (R04463, EC 6.3.5.3). Catalysed by phosphoribosylformylglycinamidine synthase subunit PurS: purS (PGH26_07675); phosphoribosylformylglycinamidine synthase subunit PurQ / glutaminase: purQ; phosphoribosylformylglycinamidine synthase subunit PurL: purL (PGH26_07665).
* 2-(Formamido)-N1-(5'-phosphoribosyl)acetamidine <=> Aminoimidazole ribotide. ATP + 2-(Formamido)-N1-(5'-phosphoribosyl)acetamidine <=> ADP + Orthophosphate + Aminoimidazole ribotide (R04208, EC 6.3.3.1). Catalysed by phosphoribosylformylglycinamidine cyclo-ligase: purM (PGH26_07655).
* Aminoimidazole ribotide <=> 5-Carboxyamino-1-(5-phospho-D-ribosyl)imidazole. ATP + Aminoimidazole ribotide + HCO3- <=> ADP + Orthophosphate + 5-Carboxyamino-1-(5-phospho-D-ribosyl)imidazole (R07404, EC 6.3.4.18). Catalysed by 5-(carboxyamino)imidazole ribonucleotide synthase: purK (PGH26_07685).
* 5-Carboxyamino-1-(5-phospho-D-ribosyl)imidazole <=> 1-(5-Phospho-D-ribosyl)-5-amino-4-imidazolecarboxylate (R07405, EC 5.4.99.18). Catalysed by 5-(carboxyamino)imidazole ribonucleotide mutase: purE (PGH26_07690).
* 1-(5-Phospho-D-ribosyl)-5-amino-4-imidazolecarboxylate <=> 1-(5'-Phosphoribosyl)-5-amino-4-(N-succinocarboxamide)-imidazole. ATP + 1-(5-Phospho-D-ribosyl)-5-amino-4-imidazolecarboxylate + L-Aspartate <=> ADP + Orthophosphate + 1-(5'-Phosphoribosyl)-5-amino-4-(N-succinocarboxamide)-imidazole (R04591, EC 6.3.2.6). Catalysed by phosphoribosylaminoimidazole-succinocarboxamide synthase: PGH26_07680.
* 1-(5'-Phosphoribosyl)-5-amino-4-(N-succinocarboxamide)-imidazole <=> 1-(5'-Phosphoribosyl)-5-amino-4-imidazolecarboxamide. 1-(5'-Phosphoribosyl)-5-amino-4-(N-succinocarboxamide)-imidazole <=> Fumarate + 1-(5'-Phosphoribosyl)-5-amino-4-imidazolecarboxamide (R04559, EC 4.3.2.2). Catalysed by adenylosuccinate lyase: purB (PGH26_12705).
* 1-(5'-Phosphoribosyl)-5-amino-4-imidazolecarboxamide <=> 1-(5'-Phosphoribosyl)-5-formamido-4-imidazolecarboxamide. 10-Formyltetrahydrofolate + 1-(5'-Phosphoribosyl)-5-amino-4-imidazolecarboxamide <=> Tetrahydrofolate + 1-(5'-Phosphoribosyl)-5-formamido-4-imidazolecarboxamide (R04560, EC 2.1.2.3). Catalysed by phosphoribosylaminoimidazolecarboxamide formyltransferase / IMP cyclohydrolase: purH.
* UDP-glucose <=> D-Glucose 1-phosphate. UTP + D-Glucose 1-phosphate <=> Diphosphate + UDP-glucose (R00289, EC 2.7.7.9). Catalysed by UTP--glucose-1-phosphate uridylyltransferase: galU (PGH26_02990).
* D-Fructose <=> D-Fructose 6-phosphate. ATP + D-Fructose <=> ADP + D-Fructose 6-phosphate (R00760, EC 2.7.1.4). Catalysed by fructokinase: PGH26_02555.
* Enzyme N6-(dihydrolipoyl)lysine + NAD+ <=> Enzyme N6-(lipoyl)lysine + NADH + H+ (R07618, EC 1.8.1.4). Catalysed by dihydrolipoyl dehydrogenase: lpdA.

Other genes on the map:
* plsX (PGH26_04745): phosphate acyltransferase [K03621; EC 2.3.1.274]

Modules complete in this genome:
* Valine/isoleucine biosynthesis, pyruvate => valine / 2-oxobutanoate => isoleucine (M00019)
* Cysteine biosynthesis, serine => cysteine (M00021)
* Shikimate pathway, phosphoenolpyruvate + erythrose-4P => chorismate (M00022)
* Riboflavin biosynthesis, plants and bacteria, GTP => riboflavin/FMN/FAD (M00125)
* Pantothenate biosynthesis, valine/L-aspartate => pantothenate (M00119)
* Leucine biosynthesis, 2-oxoisovalerate => 2-oxoisocaproate (M00432)
